Cardiolipin Biosynthesis CL(i-12:0/i-15:0/a-17:0/a-13:0) (SMP0052087, PW052995)

Organism: Homo sapiens
Category: Metabolite Pathway / Disease

Reactions
1. NADH + Dihydroxyacetone phosphate + Hydrogen Ion => NAD + Glycerol 3-phosphate; enzyme: Glycerol-3-phosphate dehydrogenase [NAD(+)], cytoplasmic (GPD1)
2. Isododecanoyl-CoA + Glycerol 3-phosphate => Coenzyme A + LPA(i-12:0/0:0); enzyme: Glycerol-3-phosphate acyltransferase 1, mitochondrial (GPAM)
3. LPA(i-12:0/0:0) + Isopentadecanoyl-CoA => Coenzyme A + PA(i-12:0/i-15:0); enzyme: 1-acyl-sn-glycerol-3-phosphate acyltransferase epsilon (AGPAT5)
4. Cytidine triphosphate + PA(i-12:0/i-15:0) => Pyrophosphate + CDP-DG(i-12:0/i-15:0); enzyme: Phosphatidate cytidylyltransferase 2 (CDS2); EC 2.7.7.41
5. Glycerol 3-phosphate + CDP-DG(i-12:0/i-15:0) => PGP(i-12:0/i-15:0) + Cytidine monophosphate; enzyme: CDP-diacylglycerol--glycerol-3-phosphate 3-phosphatidyltransferase, mitochondrial (PGS1); EC 2.7.8.5
6. PGP(i-12:0/i-15:0) + Water => PG(i-12:0/i-15:0) + Phosphate; enzyme: Phosphatidylglycerophosphatase and protein-tyrosine phosphatase 1 (PTPMT1)
7. CDP-DG(a-17:0/a-13:0) + PG(i-12:0/i-15:0) => Cytidine monophosphate + CL(i-12:0/i-15:0/a-17:0/a-13:0); enzyme: Cardiolipin synthase (CRLS1)

Linked pathways
Glycolysis via Dihydroxyacetone phosphate

Proteins
Phosphatidate cytidylyltransferase 2 (CDS2, O95674); Cardiolipin synthase (CRLS1, Q9UJA2); CDP-diacylglycerol--glycerol-3-phosphate 3-phosphatidyltransferase, mitochondrial (PGS1, Q32NB8); Glycerol-3-phosphate acyltransferase 1, mitochondrial (GPAM, Q9HCL2); Glycerol-3-phosphate dehydrogenase [NAD(+)], cytoplasmic (GPD1, P21695); Phosphatidylglycerophosphatase and protein-tyrosine phosphatase 1 (PTPMT1, Q8WUK0); 1-acyl-sn-glycerol-3-phosphate acyltransferase epsilon (AGPAT5, Q9NUQ2)

Metabolites
CDP-DG(a-17:0/a-13:0); CDP-DG(i-12:0/i-15:0); CL(i-12:0/i-15:0/a-17:0/a-13:0); Coenzyme A; Cytidine monophosphate; Cytidine triphosphate; Dihydroxyacetone phosphate; Glycerol 3-phosphate; Hydrogen Ion; Isododecanoyl-CoA; Isopentadecanoyl-CoA; LPA(i-12:0/0:0); NAD; NADH; PA(i-12:0/i-15:0); PG(i-12:0/i-15:0); PGP(i-12:0/i-15:0); Phosphate; Pyrophosphate; Water

Description
Cardiolipin (CL) is an important component of the inner mitochondrial membrane where it constitutes about 20% of the total lipid composition. It is essential for the optimal function of numerous enzymes that are involved in mitochondrial energy metabolism. (Wikipedia) Cardiolipin biosynthesis occurs mainly in the mitochondria, but there also exists an alternative synthesis route for CDP-diacylglycerol that takes place in the endoplasmic reticulum. This second route may supplement this pathway. All membrane-localized enzymes are coloured dark green in the image. First, dihydroxyacetone phosphate (or glycerone phosphate) from glycolysis is used by the cytosolic enzyme glycerol-3-phosphate dehydrogenase [NAD(+)] to synthesize sn-glycerol 3-phosphate. Second, the mitochondrial outer membrane enzyme glycerol-3-phosphate acyltransferase esterifies an acyl-group to the sn-1 position of sn-glycerol 3-phosphate to form 1-acyl-sn-glycerol 3-phosphate (lysophosphatidic acid or LPA). Third, the enzyme 1-acyl-sn-glycerol-3-phosphate acyltransferase converts LPA into phosphatidic acid (PA or 1,2-diacyl-sn-glycerol 3-phosphate) by esterifying an acyl-group to the sn-2 position of the glycerol backbone. PA is then transferred to the inner mitochondrial membrane to continue cardiolipin synthesis. Fourth, magnesium-dependent phosphatidate cytidylyltransferase catalyzes the conversion of PA into CDP-diacylglycerol. Fifth, CDP-diacylglycerol--glycerol-3-phosphate 3-phosphatidyltransferase synthesizes phosphatidylglycerophosphate (PGP). Sixth, phosphatidylglycerophosphatase and protein-tyrosine phosphatase dephosphorylates PGP to form phosphatidylglycerol (PG). Last, cardiolipin synthase catalyzes the synthesis of cardiolipin by transferring a phosphatidyl group from a second CDP-diacylglycerol to PG. It requires a divalent metal cation cofactor. Newly synthesized cardiolipins undergo remodeling, a process carried out by the enzyme tafazzin. A mutated tafazzin gene disrupts this post-synthetic remodeling and causes Barth syndrome (BTHS), an X-linked human disease (PMID: 16973164). BTHS patients seem to lack acyl specificity and consequently, many potential cardiolipin species can exist (PMID: 16226238).

References
PMID 16678169, PMID 21173190, PMID 22409430, PMID 18238778, PMID 16460752, PMID 24549054, PMID 7772607, PMID 14702039, PMID 17974005